A KEGG organism pathway
Organism: Streptococcus agalactiae SA20 (Prokaryotes > Bacteria > Bacilli > Streptococcus)
Genes are placed on KEGG's reference pathway by orthology. The organism may not use every step.

Reactions:
L-Leucine <=> 4-Methyl-2-oxopentanoate. L-Leucine + 2-Oxoglutarate <=> 4-Methyl-2-oxopentanoate + L-Glutamate (R01090, EC 2.6.1.42). Catalysed by branched-chain amino acid aminotransferase: ilvE (SaSA20_0974).
Enzyme N6-(dihydrolipoyl)lysine => Enzyme N6-(lipoyl)lysine. Enzyme N6-(dihydrolipoyl)lysine + NAD+ <=> Enzyme N6-(lipoyl)lysine + NADH + H+ (R07618, EC 1.8.1.4). Catalysed by dihydrolipoyl dehydrogenase: SaSA20_0756.
Acetyl-CoA <=> Acetoacetyl-CoA. 2 Acetyl-CoA <=> CoA + Acetoacetyl-CoA (R00238, EC 2.3.1.9). Catalysed by acetyl-CoA C-acetyltransferase: atoB (SaSA20_0453).
Acetyl-CoA + Acetoacetyl-CoA => (S)-3-Hydroxy-3-methylglutaryl-CoA. (S)-3-Hydroxy-3-methylglutaryl-CoA + CoA <=> Acetyl-CoA + H2O + Acetoacetyl-CoA (R01978, EC 2.3.3.10). Catalysed by hydroxymethylglutaryl-CoA synthase: SaSA20_1061.
L-Valine <=> 3-Methyl-2-oxobutanoic acid. L-Valine + 2-Oxoglutarate <=> 3-Methyl-2-oxobutanoic acid + L-Glutamate (R01214, EC 2.6.1.42). Catalysed by branched-chain amino acid aminotransferase: ilvE.
L-Isoleucine <=> (S)-3-Methyl-2-oxopentanoic acid. L-Isoleucine + 2-Oxoglutarate <=> (S)-3-Methyl-2-oxopentanoic acid + L-Glutamate (R02199, EC 2.6.1.42). Catalysed by branched-chain amino acid aminotransferase: ilvE.

The pathway described above: Valine, leucine and isoleucine degradation - Streptococcus agalactiae SA20
KEGG pathway sags00280
Class: Metabolism > Amino acid metabolism
